SRR22360827_bin.14 (ParkinsonLab/Chicken_microbiome): Pantothenate and CoA biosynthesis
Organism: an organism or community that the file does not name
5 reactions.
The model file names no subsystems; reactions are grouped by the subsystem or pathway that their identifiers have in BiGG, VMH, KEGG or MetaCyc, so a group may be only a fragment of its pathway.

- H+ + (R)-4'-Phosphopantothenoyl-L-cysteine → CO2 + Phosphopantetheine in the cytosol. N-[(R)-4'-Phosphopantothenoyl]-L-cysteine carboxy-lyase (EC 4.1.1.36), no gene assigned. KEGG R03269; MetaNetX MNXR103098.
- ATP + Phosphopantetheine ⇌ PPi + Dephospho-CoA in the cytosol. ATP:pantetheine-4'-phosphate adenylyltransferase (EC 2.7.7.3), no gene assigned. KEGG R03035; MetaNetX MNXR95892.
- ATP + Dephospho-CoA → H+ + ADP + CoA in the cytosol. ATP:dephospho-CoA 3'-phosphotransferase (EC 2.7.1.24), no gene assigned. KEGG R00130; MetaNetX MNXR97762.
- CoA + apo-ACP ⇌ H+ + Adenosine 3-5-bisphosphate + ACP in the cytosol. CoA:apo-[acyl-carrier-protein] pantetheinephosphotransferase (EC 2.7.8.7), no gene assigned.
- ATP + PAN → H+ + ADP + 4-phosphopantothenate in the cytosol. ATP:pantothenate 4'-phosphotransferase (EC 2.7.1.33), no gene assigned. KEGG R03018; MetaNetX MNXR103050.